One subsystem of Generic genome-scale metabolic model of Homo sapiens (QuantitativeBiology/ai-hackathon-humangem), a genome-scale metabolic model of Homo sapiens: 572 reactions and 54 genes (part 1 of 4).

1. uptake of 1-OH-midazolam-glucuronide into hepatocytes
   1'-OH-midazolam-glucuronide [extracellular] <-> 1'-OH-midazolam-glucuronide [cytosol]
   Evidence: PMID 17498391

2. 1HMDGLUCitr
   1'-OH-midazolam-glucuronide [endoplasmic reticulum] <-> 1'-OH-midazolam-glucuronide [cytosol]

3. enoyl-CoA hydratase, EC 1.3.99.-, 4.2.1.17, 1.1.1.211, 2.3.1.16
   2 CoA + 2 FAD + 2 H2O + 2 NAD+ + 3'-S-hydroxy-pravastatin-CoA -> 2 acetyl-CoA + 2 FADH2 + 2 H+ + 2 NADH + O2 + 3'-S-hydroxy-pravastatin-tetranor-CoA  (mitochondria)
   Genes: ACADVL or HADHA or HADHB
   Evidence: PMID 1680649

4. 3HPVSTETCOAitm
   3'-S-hydroxy-pravastatin-tetranor-CoA [mitochondria] <-> 3'-S-hydroxy-pravastatin-tetranor-CoA [cytosol]

5. 3HPVSTETCOAitx
   3'-S-hydroxy-pravastatin-tetranor-CoA [peroxisome] <-> 3'-S-hydroxy-pravastatin-tetranor-CoA [cytosol]

6. 3HPVSTEThc
   H2O + 3'-S-hydroxy-pravastatin-tetranor-CoA -> CoA + H+ + 3'-S-hydroxy-pravastatin-tetranor  (cytosol)

7. efflux of 3-S-hydroxy-pravastatin-tetranor into bile
   ATP [cytosol] + H2O [cytosol] + 3'-S-hydroxy-pravastatin-tetranor [cytosol] -> ADP [cytosol] + H+ [cytosol] + Pi [cytosol] + 3'-S-hydroxy-pravastatin-tetranor [extracellular]
   Genes: ABCC2 or ABCB11 or ABCG2
   Evidence: PMID 16714062, 17177112

8. exit of 3-S-hydroxy-pravastatin-tetranor into hepatic vein
   3'-S-hydroxy-pravastatin-tetranor [cytosol] <-> 3'-S-hydroxy-pravastatin-tetranor [extracellular]
   Evidence: PMID 1680649, 11192473, 9804052, 16714062, 18563955

9. formation of 3-methoxy-acetaminophen in hepatocytes
   SAM + 3-hydroxy-acetaminophen -> H+ + SAH + 3-methoxy-acetaminophen  (cytosol)
   Evidence: PMID 6705983, 3936286, 12418493

10. sulphation of 3-methoxy-acetaminophen in hepatocytes
   PAPS + SAH + 3-methoxy-acetaminophen -> PAP + SAM + sulphate-conjugate-3-methoxy-acetaminophen  (cytosol)
   Evidence: PMID 1026559, 11215692

11. PAPitr
   PAP [endoplasmic reticulum] <-> PAP [cytosol]

12. efflux of sulphate-conjugate-3-methoxy-acetaminophen into hepatic vein
   ATP [cytosol] + H2O [cytosol] + sulphate-conjugate-3-methoxy-acetaminophen [cytosol] -> ADP [cytosol] + H+ [cytosol] + Pi [cytosol] + sulphate-conjugate-3-methoxy-acetaminophen [extracellular]
   Evidence: PMID 1026559, 11215692

13. 3MEACMPitr
   3-methoxy-acetaminophen [cytosol] <-> 3-methoxy-acetaminophen [endoplasmic reticulum]

14. glucuronidation of 3-methoxy-acetaminophen in hepatocytes, EC 2.4.1.17
   SAH + UDP-glucuronate + 3-methoxy-acetaminophen -> SAM + UDP + glucuronide-conjugate of 3-methoxy-acetaminophen  (endoplasmic reticulum)
   Genes: UGT1A6 or UGT1A9 or UGT1A1
   Evidence: PMID 1026559, 11215692

15. GLC3MEACPitr
   glucuronide-conjugate of 3-methoxy-acetaminophen [cytosol] <-> glucuronide-conjugate of 3-methoxy-acetaminophen [endoplasmic reticulum]

16. efflux of 3-OH-acetaminophen into hepatic vein
   ATP [cytosol] + H2O [cytosol] + 3-hydroxy-acetaminophen [cytosol] -> ADP [cytosol] + H+ [cytosol] + Pi [cytosol] + 3-hydroxy-acetaminophen [extracellular]
   Evidence: PMID 1026559, 11215692

17. cytochrome P450 (3-alpha-iso-pravastatin), EC 1.14.13.-
   H+ + NADPH + O2 + 3-alpha-iso-pravastatin -> H2O + NADP+ + 5,6-epoxy-3-alpha-iso-pravastatin  (endoplasmic reticulum)
   Genes: CYP3A4
   Evidence: PMID 9929499, 1680649, 9804052, 11192474

18. 56EPPVSitr
   5,6-epoxy-3-alpha-iso-pravastatin [endoplasmic reticulum] <-> 5,6-epoxy-3-alpha-iso-pravastatin [cytosol]

19. efflux of 5,6-epoxy-3-alpha-iso-pravastatin into bile
   ATP [cytosol] + H2O [cytosol] + 5,6-epoxy-3-alpha-iso-pravastatin [cytosol] -> ADP [cytosol] + H+ [cytosol] + Pi [cytosol] + 5,6-epoxy-3-alpha-iso-pravastatin [extracellular]
   Genes: ABCC2 or ABCB11 or ABCG2
   Evidence: PMID 16714062, 17177112

20. exit of 5,6-epoxy-3-alpha-iso-pravastatin into hepatic vein
   5,6-epoxy-3-alpha-iso-pravastatin [cytosol] <-> 5,6-epoxy-3-alpha-iso-pravastatin [extracellular]
   Evidence: PMID 1680649, 11192473, 9804052, 16714062, 18563955

21. excretion of 5-hydroxy-fluvastatin-glucuronide
   5-hydroxy-fluvastatin-glucuronide [cytosol] <-> 5-hydroxy-fluvastatin-glucuronide [extracellular]
   Evidence: PMID 8104114, 11368292

22. conversion of 6-beta-carboxy simvastatin lactone to acid form, EC 3.1.1.2
   H2O + 6'-beta-carboxy-simvastatin-lactone form -> H+ + 6'-beta-carboxy-simvastatin-acid form  (cytosol)
   Genes: PON3
   Evidence: PMID 1976071, 9321523

23. efflux of 6-beta-carboxy-simvastatin-acid form into bile
   ATP [cytosol] + H2O [cytosol] + 6'-beta-carboxy-simvastatin-acid form [cytosol] -> ADP [cytosol] + H+ [cytosol] + Pi [cytosol] + 6'-beta-carboxy-simvastatin-acid form [extracellular]
   Evidence: PMID 19482594, 16321621, 15497697
   Note: ISBN:9780071769396

24. uptake of 6-beta-hydroxy-lovastatin by hepatocytes
   6'-beta-hydroxy-lovastatin lactone form [extracellular] <-> 6'-beta-hydroxy-lovastatin lactone form [cytosol]
   Evidence: PMID 16714062, 19785645

25. conversion of lactone form of 6-beta-hydroxy-lovastatin to acid form, EC 3.1.1.2
   H2O + 6'-beta-hydroxy-lovastatin lactone form -> H+ + 6'-beta-hydroxy-lovastatin-acid form  (cytosol)
   Genes: PON3
   Evidence: PMID 7905377

26. acid catalyzed rearrangement of 6-beta-hydroxy-lovastatin-acid form
   6'-beta-hydroxy-lovastatin-acid form -> 3'-hydroxy-iso-delta-4',5'-hydroxy acid form of lovastatin  (cytosol)
   Evidence: PMID 7905377

27. release of 3-hydroxy-iso-delta-4,5-hydroxy acid form of lovastatin into bile
   ATP [cytosol] + H2O [cytosol] + 3'-hydroxy-iso-delta-4',5'-hydroxy acid form of lovastatin [cytosol] -> ADP [cytosol] + H+ [cytosol] + Pi [cytosol] + 3'-hydroxy-iso-delta-4',5'-hydroxy acid form of lovastatin [extracellular]
   Genes: ABCB1

28. 6HLVSTACIDitr
   6'-beta-hydroxy-lovastatin-acid form [endoplasmic reticulum] <-> 6'-beta-hydroxy-lovastatin-acid form [cytosol]

29. 6HLVSTitr
   6'-beta-hydroxy-lovastatin lactone form [endoplasmic reticulum] <-> 6'-beta-hydroxy-lovastatin lactone form [cytosol]

30. conversion of 6-beta-hydroxy-methyl simvastatin lactone to acid form, EC 3.1.1.2
   H2O + 6'-beta-hydroxy-methyl-simvastatin-lactone form -> H+ + 6'-beta-hydroxy-methyl-simvastatin-acid form  (cytosol)
   Genes: PON3
   Evidence: PMID 1976071, 9321523

31. efflux of 6-beta-hydroxy-methyl-simvastatin-acid into bile
   ATP [cytosol] + H2O [cytosol] + 6'-beta-hydroxy-methyl-simvastatin-acid form [cytosol] -> ADP [cytosol] + H+ [cytosol] + Pi [cytosol] + 6'-beta-hydroxy-methyl-simvastatin-acid form [extracellular]
   Evidence: PMID 19482594, 16321621, 15497697
   Note: ISBN:9780071769396

32. uptake of 6-exomethylene-lovastatin by hepatocytes
   6'-exomethylene-lovastatin lactone form [extracellular] <-> 6'-exomethylene-lovastatin lactone form [cytosol]
   Evidence: PMID 16714062, 19785645

33. conversion of lactone form of 6-exomethylene-lovastatin to acid form, EC 3.1.1.2
   H2O + 6'-exomethylene-lovastatin lactone form -> H+ + 6'-exomethylene-lovastatin-acid form  (cytosol)
   Genes: PON3
   Evidence: PMID 9929499, 15772423, 1929403

34. release of 6-exomethylene-lovastatin-acid form into bile
   ATP [cytosol] + H2O [cytosol] + 6'-exomethylene-lovastatin-acid form [cytosol] -> ADP [cytosol] + H+ [cytosol] + Pi [cytosol] + 6'-exomethylene-lovastatin-acid form [extracellular]
   Genes: ABCB1

35. 6MELVACIDitr
   6'-exomethylene-lovastatin-acid form [endoplasmic reticulum] <-> 6'-exomethylene-lovastatin-acid form [cytosol]

36. 6MELVSTitr
   6'-exomethylene-lovastatin lactone form [endoplasmic reticulum] <-> 6'-exomethylene-lovastatin lactone form [cytosol]

37. excretion of 6-hydroxy-fluvastatin-glucuronide
   6-hydroxy-fluvastatin-glucuronide [cytosol] <-> 6-hydroxy-fluvastatin-glucuronide [extracellular]
   Evidence: PMID 8104114, 11368292

38. efflux of 6-hydroxy-fluvastatin into bile for excretion into faeces
   ATP [cytosol] + H2O [cytosol] + 6-hydroxy-fluvastatin [cytosol] -> ADP [cytosol] + H+ [cytosol] + Pi [cytosol] + 6-hydroxy-fluvastatin [extracellular]
   Evidence: PMID 16046661, 16026004, 11368292
   Note: ISBN:9780071769396

39. cytochrome P450 (3-alpha-iso-pravastatin), EC 1.14.13.-
   H+ + NADPH + O2 + 3-alpha-iso-pravastatin -> H2O + NADP+ + 7-hydroxy-3-alpha-iso-pravastatin  (endoplasmic reticulum)
   Genes: CYP3A4
   Evidence: PMID 9929499, 1680649, 9804052, 11192474

40. 7HPVSitr
   7-hydroxy-3-alpha-iso-pravastatin [endoplasmic reticulum] <-> 7-hydroxy-3-alpha-iso-pravastatin [cytosol]

41. efflux of 7-hydroxy-3-alpha-iso-pravastatin into bile
   ATP [cytosol] + H2O [cytosol] + 7-hydroxy-3-alpha-iso-pravastatin [cytosol] -> ADP [cytosol] + H+ [cytosol] + Pi [cytosol] + 7-hydroxy-3-alpha-iso-pravastatin [extracellular]
   Genes: ABCC2 or ABCB11 or ABCG2
   Evidence: PMID 16714062, 17177112

42. exit of 7-hydroxy-3-alpha-iso-pravastatin into hepatic vein
   7-hydroxy-3-alpha-iso-pravastatin [cytosol] <-> 7-hydroxy-3-alpha-iso-pravastatin [extracellular]
   Evidence: PMID 1680649, 11192473, 9804052, 16714062, 18563955

43. uptake of allopurinol by the enterocytes
   H+ [extracellular] + allopurinol [extracellular] -> H+ [cytosol] + allopurinol [cytosol]
   Evidence: PMID 17655371

44. oxidation of allopurinol to oxypurinol in hepatocytes, EC 1.17.3.2, 1.2.3.1
   H2O + O2 + allopurinol -> H2O2 + oxypurinol  (cytosol)
   Genes: AOX1 or XDH
   Evidence: PMID 17655371

45. conjugation of oxypurinol to oxypurinol-1-riboside
   oxypurinol + udp-ribose -> H+ + UDP + oxypurinol-1-riboside  (cytosol)
   Evidence: PMID 17655371
   Note: ISBN:9780748760114

46. release of oxypurinol-1-riboside into hepatic vein
   oxypurinol-1-riboside [cytosol] <-> oxypurinol-1-riboside [extracellular]
   Evidence: PMID 17655371

47. conjugation of oxypurinol to oxypurinol-7-riboside
   oxypurinol + udp-ribose -> H+ + UDP + oxypurinol-7-riboside  (cytosol)
   Evidence: PMID 17655371
   Note: ISBN:9780748760114

48. release of oxypurinol-7-riboside into hepatic vein
   oxypurinol-7-riboside [cytosol] <-> oxypurinol-7-riboside [extracellular]
   Evidence: PMID 17655371

49. uptake of oxypurinol by hepatocytes
   oxypurinol [extracellular] <-> oxypurinol [cytosol]
   Genes: SLC22A7
   Evidence: PMID 17655371

50. release of oxypurinol into portal blood
   H+ [cytosol] + oxypurinol [cytosol] <-> H+ [extracellular] + oxypurinol [extracellular]
   Evidence: PMID 17655371

51. uptake of allopurinol by the hepatocytes
   allopurinol [extracellular] <-> allopurinol [cytosol]
   Genes: SLC22A7
   Evidence: PMID 17655371

52. uptake of allopurinol by the enterocytes
   Na+ [extracellular] + allopurinol [extracellular] -> Na+ [cytosol] + allopurinol [cytosol]
   Genes: SLC28A2
   Evidence: PMID 14625347, 17722647

53. efflux of AM1Ac-cyclosporine into hepatic vein
   AM1Ac (cyclosporine) [cytosol] <-> AM1Ac (cyclosporine) [extracellular]
   Evidence: PMID 1788988, 8361996, 8595701, 3276417
   Note: https://link.springer.com/chapter/10.1007/978-1-4419-0840-7_2

54. efflux of AM1c-glucuronide into bile
   ATP [cytosol] + H2O [cytosol] + AM1c-glucuronide (cyclosporine) [cytosol] -> ADP [cytosol] + H+ [cytosol] + Pi [cytosol] + AM1c-glucuronide (cyclosporine) [extracellular]
   Evidence: PMID 8361996, 8595701, 3276417, 1788988
   Note: https://link.springer.com/chapter/10.1007/978-1-4419-0840-7_2

55. release of S-carboxy ibuprofen glucuronide into hepatic vein
   S-carboxy ibuprofen glucuronide [cytosol] <-> S-carboxy ibuprofen glucuronide [extracellular]
   Evidence: PMID 9515184

56. hydrolysis of cerivastatin-M31 (lactone) to M23
   H2O + cerivastatin-M31 -> H+ + cerivastatin-M23  (cytosol)
   Evidence: PMID 9172950, 11950779, 15801541

57. efflux of cerivastatin-M23 into bile, EC 7.6.2.2
   ATP [cytosol] + H2O [cytosol] + cerivastatin-M23 [cytosol] -> ADP [cytosol] + H+ [cytosol] + Pi [cytosol] + cerivastatin-M23 [extracellular]
   Genes: ABCG2
   Note: https://link.springer.com/chapter/10.1007/978-1-4419-0840-7_2

58. exit of cerivastatin-M23 into hepatic vein
   cerivastatin-M23 [cytosol] <-> cerivastatin-M23 [extracellular]
   Evidence: PMID 10976657

59. exit of deoxy-fluvastatin-dinor into hepatic vein for excretion in urine
   deoxy-fluvastatin-dinor [cytosol] <-> deoxy-fluvastatin-dinor [extracellular]
   Evidence: PMID 8104114, 11368292

60. efflux of N-desisopropyl-fluvastatin into bile for excretion into faeces
   ATP [cytosol] + H2O [cytosol] + N-desisopropyl-fluvastatin [cytosol] -> ADP [cytosol] + H+ [cytosol] + Pi [cytosol] + N-desisopropyl-fluvastatin [extracellular]
   Evidence: PMID 16046661, 16026004, 11368292
   Note: ISBN:9780071769396

61. efflux of 31-O-Desmethyl,19-Hydroxy,37, 39-Epoxy-tacrolimus into bile
   ATP [cytosol] + H2O [cytosol] + 31-O-Desmethyl,19-Hydroxy,37, 39-Epoxy-tacrolimus [cytosol] -> ADP [cytosol] + H+ [cytosol] + Pi [cytosol] + 31-O-Desmethyl,19-Hydroxy,37, 39-Epoxy-tacrolimus [extracellular]
   Evidence: PMID 10348790, 17965516, 12190331, 7534100

62. exit of 31-O-Desmethyl,19-Hydroxy,37, 39-Epoxy-tacrolimus into hepatic vein
   31-O-Desmethyl,19-Hydroxy,37, 39-Epoxy-tacrolimus [cytosol] -> 31-O-Desmethyl,19-Hydroxy,37, 39-Epoxy-tacrolimus [extracellular]
   Evidence: PMID 10348790, 17965516, 12190331, 7534100

63. excretion of des-isopropyl-dihydro-fluvastatin...
   des-isopropyl-dihydro-fluvastatin-tetranor-glucuronide [cytosol] <-> des-isopropyl-dihydro-fluvastatin-tetranor-glucuronide [extracellular]
   Evidence: PMID 8104114, 11368292

64. excretion of des-isopropyl-dihydro-fluvastatin-tetranor
   des-isopropyl-dihydro-fluvastatin-tetranor [cytosol] <-> des-isopropyl-dihydro-fluvastatin-tetranor [extracellular]
   Evidence: PMID 8104114, 11368292

65. efflux of glucuronide-conjugate of 3-methoxy-acetaminophen into hepatic vein
   ATP [cytosol] + H2O [cytosol] + glucuronide-conjugate of 3-methoxy-acetaminophen [cytosol] -> ADP [cytosol] + H+ [cytosol] + Pi [cytosol] + glucuronide-conjugate of 3-methoxy-acetaminophen [extracellular]
   Evidence: PMID 1026559, 11215692

66. efflux of glucuronide-thiomethyl-acetaminophen conjugate into hepatic vein
   ATP [cytosol] + H2O [cytosol] + glucuronide-thiomethyl-acetaminophen conjugate [cytosol] -> ADP [cytosol] + H+ [cytosol] + Pi [cytosol] + glucuronide-thiomethyl-acetaminophen conjugate [extracellular]
   Evidence: PMID 1026559, 11215692

67. uptake of ibuprofen-R into hepatocytes
   urate [cytosol] + ibuprofen-R [extracellular] <-> urate [extracellular] + ibuprofen-R [cytosol]
   Evidence: PMID 9918568, 21389119, 10462545, 18309312, 12883891

68. uptake of ibuprofen-S into hepatocytes
   urate [cytosol] + ibuprofen-S [extracellular] <-> urate [extracellular] + ibuprofen-S [cytosol]
   Evidence: PMID 9918568, 21389119, 10462545, 18309312, 12883891

69. biliary excretion of ibuprofen from hepatocytes
   ATP [cytosol] + H2O [cytosol] + ibuprofen-S [cytosol] -> ADP [cytosol] + H+ [cytosol] + Pi [cytosol] + ibuprofen-S [extracellular]
   Evidence: PMID 20032540

70. passive diffusion of ibuprofen_S
   ibuprofen-S [extracellular] <-> ibuprofen-S [cytosol]
   Evidence: PMID 20726987

71. IBUP_Sitr
   ibuprofen-S [cytosol] <-> ibuprofen-S [endoplasmic reticulum]

72. glucuronidation of ibuprofen in hepatocytes, EC 2.4.1.17
   UDP-glucuronate + ibuprofen-S -> UDP + ibuprofen acyl glucuronide  (endoplasmic reticulum)
   Genes: UGT2B7 or UGT1A9 or UGT1A3
   Evidence: PMID 21862693, 11154740, 10836148, 20926620

73. IBUPGLUCitr
   ibuprofen acyl glucuronide [endoplasmic reticulum] <-> ibuprofen acyl glucuronide [cytosol]

74. uptake of ibuprofen acyl glucuronide into hepatocytes
   ibuprofen acyl glucuronide [extracellular] <-> ibuprofen acyl glucuronide [cytosol]

75. release of iboprofen acyl glucuronides into the portal blood
   ATP [cytosol] + H2O [cytosol] + ibuprofen acyl glucuronide [cytosol] -> ADP [cytosol] + H+ [cytosol] + Pi [cytosol] + ibuprofen acyl glucuronide [extracellular]
   Evidence: PMID 19889793

76. oxidation of S-ibuprofen to 1-hydroxy ibuprofen, EC 1.14.13.-
   H+ + NADPH + O2 + ibuprofen-S -> 1-hydroxy S-ibuprofen + H2O + NADP+  (endoplasmic reticulum)
   Genes: CYP2C9
   Evidence: PMID 12296989

77. glucuronidation of 1-hydroxy ibuprofen, EC 2.4.1.17
   1-hydroxy S-ibuprofen + UDP-glucuronate -> 1-hydroxy S-ibuprofen-glucuronide + UDP  (endoplasmic reticulum)
   Genes: UGT2B7 or UGT1A9 or UGT1A3
   Evidence: PMID 9515184

78. 1HIBUPGLUitr
   1-hydroxy S-ibuprofen-glucuronide [endoplasmic reticulum] <-> 1-hydroxy S-ibuprofen-glucuronide [cytosol]

79. release of 1-hydroxy S-ibuprofen-glucuronide into hepatic vein
   1-hydroxy S-ibuprofen-glucuronide [cytosol] <-> 1-hydroxy S-ibuprofen-glucuronide [extracellular]
   Evidence: PMID 9515184

80. 1HIBUP_Sitr
   1-hydroxy S-ibuprofen [endoplasmic reticulum] <-> 1-hydroxy S-ibuprofen [cytosol]

81. release of 1-hydroxy-ibuprofen into hepatic vein
   1-hydroxy S-ibuprofen [cytosol] <-> 1-hydroxy S-ibuprofen [extracellular]
   Evidence: PMID 9515184

82. oxidation of S-ibuprofen to 2-hydroxy-ibuprofen in heaptocytes, EC 1.14.13.-, 1.14.14.1
   H+ + NADPH + O2 + ibuprofen-S -> H2O + NADP+ + 2-hydroxy-S-ibuprofen  (endoplasmic reticulum)
   Genes: CYP2C9 or CYP2C8 or CYP3A4 or CYP2C19
   Evidence: PMID 9296349, 12296989, 18787056

83. glucuronidation of S-2-hydroxy ibuprofen, EC 2.4.1.17
   UDP-glucuronate + 2-hydroxy-S-ibuprofen -> UDP + 2-hydroxy S-ibuprofen-glucuronide  (endoplasmic reticulum)
   Genes: UGT2B7 or UGT1A9 or UGT1A3
   Evidence: PMID 9515184

84. 2HIBUPGLUC_Sitr
   2-hydroxy S-ibuprofen-glucuronide [endoplasmic reticulum] <-> 2-hydroxy S-ibuprofen-glucuronide [cytosol]

85. release of 2-hydroxy S-ibuprofen-glucuronide into hepatic vein
   2-hydroxy S-ibuprofen-glucuronide [cytosol] <-> 2-hydroxy S-ibuprofen-glucuronide [extracellular]
   Evidence: PMID 9515184

86. 2HIBUP_Sitr
   2-hydroxy-S-ibuprofen [endoplasmic reticulum] <-> 2-hydroxy-S-ibuprofen [cytosol]

87. release of S-2-hydroxy-ibuprofen into hepatic vein
   2-hydroxy-S-ibuprofen [cytosol] <-> 2-hydroxy-S-ibuprofen [extracellular]
   Evidence: PMID 9515184

88. oxidation of S-ibuprofen to 3-hydroxy-ibuprofen in heaptocytes, EC 1.14.13.-, 1.14.14.1
   H+ + NADPH + O2 + ibuprofen-S -> H2O + NADP+ + 3-hydroxy S-ibuprofen  (endoplasmic reticulum)
   Genes: CYP2C9 or CYP2C8 or CYP3A4 or CYP2C19
   Evidence: PMID 9296349, 18787056

89. glucuronidation of S-3-hydroxy ibuprofen, EC 2.4.1.17
   UDP-glucuronate + 3-hydroxy S-ibuprofen -> UDP + 3-hydroxy S-ibuprofen-glucuronide  (endoplasmic reticulum)
   Genes: UGT2B7 or UGT1A9 or UGT1A3
   Evidence: PMID 9515184

90. 3HIBUPGLUC_Sitr
   3-hydroxy S-ibuprofen-glucuronide [endoplasmic reticulum] <-> 3-hydroxy S-ibuprofen-glucuronide [cytosol]

91. release of 3-hydroxy S-ibuprofen-glucuronide into hepatic vein
   3-hydroxy S-ibuprofen-glucuronide [cytosol] <-> 3-hydroxy S-ibuprofen-glucuronide [extracellular]
   Evidence: PMID 9515184

92. 3HIBUP_Sitr
   3-hydroxy S-ibuprofen [endoplasmic reticulum] <-> 3-hydroxy S-ibuprofen [cytosol]

93. release of S-3-hydroxy-ibuprofen into hepatic vein
   3-hydroxy S-ibuprofen [cytosol] <-> 3-hydroxy S-ibuprofen [extracellular]
   Evidence: PMID 9515184

94. oxidation of S-3-hydroxy ibuprofen to S-carboxy ibuprofen, EC 1.14.13.-
   O2 + 3-hydroxy S-ibuprofen -> H+ + H2O + S-carboxy ibuprofen  (cytosol)
   Genes: CYP2C9
   Evidence: PMID 9515184, 12296989, 9296349

95. release of S-carboxy ibuprofen into hepatic vein
   S-carboxy ibuprofen [cytosol] <-> S-carboxy ibuprofen [extracellular]
   Evidence: PMID 9515184

96. CARIBUP_Sitr
   S-carboxy ibuprofen [cytosol] <-> S-carboxy ibuprofen [endoplasmic reticulum]

97. glucuronidation of S-carboxy ibuprofen, EC 2.4.1.17
   UDP-glucuronate + S-carboxy ibuprofen -> UDP + S-carboxy ibuprofen glucuronide  (endoplasmic reticulum)
   Genes: UGT2B7 or UGT1A9 or UGT1A3
   Evidence: PMID 9515184

98. CARIBUPGLU_Sitr
   S-carboxy ibuprofen glucuronide [cytosol] <-> S-carboxy ibuprofen glucuronide [endoplasmic reticulum]

99. thioesterification of ibuprofen_R in hepatocytes, EC 6.2.1.3
   ATP + CoA + ibuprofen-R -> AMP + PPi + ibuprofen-CoA-R form  (cytosol)
   Genes: ACSL1
   Evidence: PMID 10725307, 1859831, 8381432, 18988084

100. chiral conversion of R to S form of iburpofen in hepatocytes, EC 5.1.99.4
   ibuprofen-CoA-R form <-> ibuprofen-CoA-S form  (cytosol)
   Genes: AMACR
   Evidence: PMID 8381432, 19949916

101. hydrolysis of ibuprofen-CoA in hepatocytes, EC 3.1.2.2, 3.1.2.27, 3.1.2.-
   H2O + ibuprofen-CoA-S form -> CoA + H+ + ibuprofen-S  (cytosol)
   Genes: ACOT8 or ACOT2 or ACOT11 or ACOT4
   Evidence: PMID 9299485

102. taurine conjugation of S-ibuprofen
   taurine + ibuprofen-CoA-S form -> CoA + H+ + taurine conjugate of S-ibuprofen  (cytosol)

103. release of taurine conjugate of S-ibuprofen into hepatic vein
   taurine conjugate of S-ibuprofen [cytosol] <-> taurine conjugate of S-ibuprofen [extracellular]
   Evidence: PMID 9515184

104. passive diffusion of ibuprofen_R
   ibuprofen-R [extracellular] <-> ibuprofen-R [cytosol]
   Evidence: PMID 20726987

105. IBUP_Ritr
   ibuprofen-R [cytosol] <-> ibuprofen-R [endoplasmic reticulum]

106. oxidation of R-ibuprofen to 2-hydroxy-ibuprofen in heaptocytes, EC 1.14.13.-, 1.14.14.1
   H+ + NADPH + O2 + ibuprofen-R -> H2O + NADP+ + 2-hydroxy-R-ibuprofen  (endoplasmic reticulum)
   Genes: CYP2C9 or CYP2C8 or CYP3A4 or CYP2C19
   Evidence: PMID 9296349, 18787056

107. 2HIBUP_Ritr
   2-hydroxy-R-ibuprofen [endoplasmic reticulum] <-> 2-hydroxy-R-ibuprofen [cytosol]

108. release of R-2-hydroxy-ibuprofen into hepatic vein
   2-hydroxy-R-ibuprofen [cytosol] <-> 2-hydroxy-R-ibuprofen [extracellular]
   Evidence: PMID 9515184

109. oxidation of R-ibuprofen to 3-hydroxy-ibuprofen in heaptocytes, EC 1.14.13.-, 1.14.14.1
   H+ + NADPH + O2 + ibuprofen-R -> H2O + NADP+ + 3-hydroxy R-ibuprofen  (endoplasmic reticulum)
   Genes: CYP2C9 or CYP2C8 or CYP3A4 or CYP2C19
   Evidence: PMID 9296349, 18787056

110. 3HIBUP_Ritr
   3-hydroxy R-ibuprofen [endoplasmic reticulum] <-> 3-hydroxy R-ibuprofen [cytosol]

111. release of R-3-hydroxy-ibuprofen into hepatic vein
   3-hydroxy R-ibuprofen [cytosol] <-> 3-hydroxy R-ibuprofen [extracellular]
   Evidence: PMID 9515184

112. oxidation of R-3-hydroxy ibuprofen to R-carboxy ibuprofen, EC 1.14.13.-
   O2 + 3-hydroxy R-ibuprofen -> H+ + H2O + R-carboxy ibuprofen  (cytosol)
   Genes: CYP2C9
   Evidence: PMID 9515184, 12296989, 9296349

113. release of R-carboxy ibuprofen into hepatic vein
   R-carboxy ibuprofen [cytosol] <-> R-carboxy ibuprofen [extracellular]
   Evidence: PMID 9515184

114. uptake of Losartan-E3174 into hepatocytes via diffusion
   Losartan-E3174/ losartan-M6 [extracellular] <-> Losartan-E3174/ losartan-M6 [cytosol]
   Evidence: PMID 16029066

115. uptake of Losartan-E3174 into hepatocytes
   chloride [cytosol] + Losartan-E3174/ losartan-M6 [extracellular] <-> chloride [extracellular] + Losartan-E3174/ losartan-M6 [cytosol]
   Evidence: PMID 12024214

116. uptake of Losartan-N2-glucuronide / Losartan-M7 into hepatocytes
   chloride [cytosol] + Losartan-N2-glucuronide / Losartan-M7 [extracellular] <-> chloride [extracellular] + Losartan-N2-glucuronide / Losartan-M7 [cytosol]
   Evidence: PMID 12024214

117. uptake of losartan via antiport into enterocytes
   chloride [cytosol] + Losartan [extracellular] <-> chloride [extracellular] + Losartan [cytosol]
   Evidence: PMID 12024214

118. efflux of Torasemide-M1 into hepatic vein
   chloride [extracellular] + Torasemide-M1 [cytosol] <-> chloride [cytosol] + Torasemide-M1 [extracellular]
   Evidence: PMID 9474471
   Note: https://link.springer.com/chapter/10.1007/978-1-4419-0840-7_2

119. efflux of Torasemide-M3 into hepatic vein
   chloride [extracellular] + Torasemide-M3 [cytosol] <-> chloride [cytosol] + Torasemide-M3 [extracellular]
   Evidence: PMID 9474471
   Note: https://link.springer.com/chapter/10.1007/978-1-4419-0840-7_2

120. efflux of Torasemide-M5 into hepatic vein
   chloride [extracellular] + Torasemide-M5 [cytosol] <-> chloride [cytosol] + Torasemide-M5 [extracellular]
   Evidence: PMID 9474471
   Note: https://link.springer.com/chapter/10.1007/978-1-4419-0840-7_2

121. efflux of Torasemide into hepatic vein
   chloride [extracellular] + Torasemide [cytosol] <-> chloride [cytosol] + Torasemide [extracellular]
   Evidence: PMID 9474471
   Note: https://link.springer.com/chapter/10.1007/978-1-4419-0840-7_2

122. uptake of torasemide into enterocytes via antiport
   HCO3- [cytosol] + Torasemide [extracellular] <-> HCO3- [extracellular] + Torasemide [cytosol]
   Note: https://link.springer.com/chapter/10.1007/978-1-4419-0840-7_2

123. uptake of 2-hydroxy-atorvastatin-acid into hepatocytes
   HCO3- [cytosol] + 2-hydroxy-atorvastatin-acid / ortho-hydroxy-atorvastatin acid [extracellular] <-> HCO3- [extracellular] + 2-hydroxy-atorvastatin-acid / ortho-hydroxy-atorvastatin acid [cytosol]
   Genes: SLCO1B1 or SLCO2B1
   Note: https://link.springer.com/chapter/10.1007/978-1-4419-0840-7_2

124. uptake of 2-hydroxy-atorvastatin-lactone into hepatocytes
   HCO3- [cytosol] + 2-hydroxy-atorvastatin-lactone / ortho-hydroxy-atorvastatin lactone [extracellular] <-> HCO3- [extracellular] + 2-hydroxy-atorvastatin-lactone / ortho-hydroxy-atorvastatin lactone [cytosol]
   Genes: SLCO1B1 or SLCO2B1
   Note: https://link.springer.com/chapter/10.1007/978-1-4419-0840-7_2

125. uptake of 3-alpha-5-beta-dihydroxy pravastatin by hepatocytes
   HCO3- [cytosol] + 3'-alpha,5'beta-dihydroxy-pravastatin / 3'-alpha5'beta6'beta-trihydroxy pravastatin [extracellular] <-> HCO3- [extracellular] + 3'-alpha,5'beta-dihydroxy-pravastatin / 3'-alpha5'beta6'beta-trihydroxy pravastatin [cytosol]
   Genes: SLCO1B1 or SLCO2B1
   Evidence: PMID 17177112

126. uptake of 3-hydroxy pravastatin by hepatocytes
   HCO3- [cytosol] + 3'-S-hydroxy-pravastatin [extracellular] <-> HCO3- [extracellular] + 3'-S-hydroxy-pravastatin [cytosol]
   Genes: SLCO1B1 or SLCO2B1
   Evidence: PMID 17177112

127. uptake of 3-alpha-iso-pravastatin by hepatocytes
   HCO3- [cytosol] + 3-alpha-iso-pravastatin [extracellular] <-> HCO3- [extracellular] + 3-alpha-iso-pravastatin [cytosol]
   Genes: SLCO1B1 or SLCO2B1
   Evidence: PMID 17177112

128. uptake of 4-hydroxy-atorvastatin-acid into hepatocytes
   HCO3- [cytosol] + 4-hydroxy-atorvastatin-acid / para-hydroxy-atorvastatin acid [extracellular] <-> HCO3- [extracellular] + 4-hydroxy-atorvastatin-acid / para-hydroxy-atorvastatin acid [cytosol]
   Genes: SLCO1B1 or SLCO2B1
   Note: https://link.springer.com/chapter/10.1007/978-1-4419-0840-7_2

129. uptake of 4-hydroxy-atorvastatin-lactone into hepatocytes
   HCO3- [cytosol] + 4-hydroxy-atorvastatin-lactone / para-hydroxy-atorvastatin lactone [extracellular] <-> HCO3- [extracellular] + 4-hydroxy-atorvastatin-lactone / para-hydroxy-atorvastatin lactone [cytosol]
   Genes: SLCO1B1 or SLCO2B1
   Note: https://link.springer.com/chapter/10.1007/978-1-4419-0840-7_2

130. uptake of 6-epi-pravastatin by hepatocytes
   HCO3- [cytosol] + 6-epipravastatin [extracellular] <-> HCO3- [extracellular] + 6-epipravastatin [cytosol]
   Genes: SLCO1B1 or SLCO2B1
   Evidence: PMID 17177112

131. uptake of atorvastatin by enterocytes
   HCO3- [cytosol] + atorvastatin-acid [extracellular] <-> HCO3- [extracellular] + atorvastatin-acid [cytosol]
   Genes: SLCO2B1
   Note: https://link.springer.com/chapter/10.1007/978-1-4419-0840-7_2

132. uptake of atorvastatin-lactone into hepatocytes
   HCO3- [cytosol] + atorvastatin-lactone [extracellular] <-> HCO3- [extracellular] + atorvastatin-lactone [cytosol]
   Genes: SLCO1B1 or SLCO2B1
   Note: https://link.springer.com/chapter/10.1007/978-1-4419-0840-7_2

133. cerivastatin uptake by hepatocytes
   HCO3- [cytosol] + cerivastatin [extracellular] <-> HCO3- [extracellular] + cerivastatin [cytosol]
   Genes: SLCO1B1
   Note: https://link.springer.com/chapter/10.1007/978-1-4419-0840-7_2

134. uptake of fluvastatin by enterocytes
   HCO3- [cytosol] + fluvastatin [extracellular] <-> HCO3- [extracellular] + fluvastatin [cytosol]
   Genes: SLCO2B1
   Note: https://link.springer.com/chapter/10.1007/978-1-4419-0840-7_2

135. uptake of pitavastatin by enterocytes
   HCO3- [cytosol] + pitavastatin [extracellular] <-> HCO3- [extracellular] + pitavastatin [cytosol]
   Genes: SLCO1A2 or SLCO2B1
   Note: https://link.springer.com/chapter/10.1007/978-1-4419-0840-7_2

136. uptake of pravastatin by enterocytes
   HCO3- [cytosol] + pravastatin [extracellular] <-> HCO3- [extracellular] + pravastatin [cytosol]
   Genes: SLCO2B1
   Evidence: PMID 12724351
   Note: https://link.springer.com/chapter/10.1007/978-1-4419-0840-7_2

137. uptake of rosuvastatin by enterocytes
   HCO3- [cytosol] + rosuvastatin [extracellular] <-> HCO3- [extracellular] + rosuvastatin [cytosol]
   Genes: SLCO1A2 or SLCO2B1
   Note: https://link.springer.com/chapter/10.1007/978-1-4419-0840-7_2

138. uptake of simvastatin by hepatocytes
   HCO3- [cytosol] + simvastatin lactone form [extracellular] <-> HCO3- [extracellular] + simvastatin lactone form [cytosol]
   Genes: SLCO1B1
   Evidence: PMID 21245207, 19785645, 21942630
   Note: https://link.springer.com/chapter/10.1007/978-1-4419-0840-7_2

139. efflux of simvastatin by P-gp from the enterocytes into lumen, EC 7.6.2.2
   ATP [cytosol] + H2O [cytosol] + simvastatin lactone form [cytosol] -> ADP [cytosol] + H+ [cytosol] + Pi [cytosol] + simvastatin lactone form [extracellular]
   Genes: ABCB1
   Evidence: PMID 15616150

140. uptake of simvastatin by enterocytes
   simvastatin lactone form [extracellular] <-> simvastatin lactone form [cytosol]
   Evidence: PMID 16714062

141. conversion of simvastatin pro-drug to active form, EC 3.1.1.2
   H2O + simvastatin lactone form -> H+ + simvastatin dihydroxy acid form  (cytosol)
   Genes: PON3
   Evidence: PMID 1976071, 9321523, 1971563, 11950779

Subsystem: Drug metabolism